Path2Models BMID000000140524: Chlorocyclohexane and chlorobenzene degradation
Organism: Chitinophaga pinensis (strain ATCC 43595 / DSM 2588 / NCIB 11800 / UQM 2034)
8 reactions and 9 genes.
The model assigns no subsystems; reactions are grouped by the KEGG pathway of their KEGG reaction, so a group may be only a fragment of its pathway. Arrows are two-way because the pipeline did not curate directions.

reaction | equation | compartment | EC | gene rule | PMID
4-carboxymethylenebut-2-en-4-olide lactonohydrolase | H2O + trans-dienelactone ⇌ H(+) + maleylacetate | intracellular | 3.1.1.45 | Cpin_4562 or MetaCyc_GHYR_1392_MONOMER or MetaCyc_GHYR_7093_MONOMER or MetaCyc_GHYR_4638_MONOMER | -
4-Carboxymethylenebut-2-en-4-olide lactonohydrolase | H2O + 4-carboxylatomethylenebut-2-en-4-olide ⇌ H(+) + maleylacetate | intracellular | 3.1.1.45 | Cpin_4562 or MetaCyc_GHYR_1392_MONOMER or MetaCyc_GHYR_7093_MONOMER or MetaCyc_GHYR_4638_MONOMER | -
4-carboxymethylenebut-2-en-4-olide lactonohydrolase | H2O + 2,5-dichloro-trans-dienelactone ⇌ H(+) + 2,5-dichloro-4-oxohex-2-enedioate(2-) | intracellular | 3.1.1.45 | Cpin_4562 | -
benzene,NADH:oxygene 1,2-oxidoreductase | H(+) + NADH(2-) + benzene + dioxygen ⇌ cis-1,2-dihydrobenzene-1,2-diol + NAD(+) | intracellular | 1.14.12.3 | Cpin_0589 | -
R05511 | H2O + cis-2-chloro-4-carboxylatomethylenebut-2-en-1,4-olide ⇌ H(+) + 2-chloromaleylacetate | intracellular | 3.1.1.45 | Cpin_4562 | -
Protoanemonin lactonohydrolase | H2O + protoanemonin ⇌ H(+) + cis-Acetylacrylate | intracellular | 3.1.1.45 | Cpin_4562 | -
2,3,5-trichlorodienelactone lactonohydrolase | H2O + 2,3,5-Trichlorodienelactone ⇌ H(+) + 2,3,5-trichloromaleylacetic acid | intracellular | 3.1.1.45 | Cpin_4562 | -
Chloroacetic acid halidohydrolase | H(+) + glycolate + Cl(-) ⇌ chloroacetate + H2O | intracellular | 3.8.1.10, 3.8.1.2, 3.8.1.3, 3.8.1.9 | MetaCyc_GHYR_1186_MONOMER or MetaCyc_GHYR_1780_MONOMER or MetaCyc_GHYR_2207_MONOMER or MetaCyc_GHYR_3667_MONOMER | -

Genes: Cpin_4562, MetaCyc_GHYR_1392_MONOMER, MetaCyc_GHYR_7093_MONOMER, MetaCyc_GHYR_4638_MONOMER, Cpin_0589, MetaCyc_GHYR_1186_MONOMER, MetaCyc_GHYR_1780_MONOMER, MetaCyc_GHYR_2207_MONOMER, MetaCyc_GHYR_3667_MONOMER